Path2Models BMID000000142716: Tropane, piperidine and pyridine alkaloid biosynthesis
Organism: Helicobacter pylori Puno120
2 reactions and 1 gene.
The model assigns no subsystems; reactions are grouped by the KEGG pathway of their KEGG reaction, so a group may be only a fragment of its pathway. Arrows are two-way because the pipeline did not curate directions.

- 2-oxoglutarate + L-phenylalanine <-> keto-phenylpyruvate + L-glutamate in the intracellular. L-Phenylalanine:2-oxoglutarate aminotransferase (EC 2.6.1.1, 2.6.1.24, 2.6.1.42, 2.6.1.5, 2.6.1.57, 2.6.1.58, 2.6.1.60, 2.6.1.7, 2.6.1.9), encoded by HPPN120_03350.
- pyruvate + L-phenylalanine <-> keto-phenylpyruvate + L-alanine zwitterion in the intracellular. L-phenylalanine:pyruvate aminotransferase (EC 2.6.1.58), encoded by HPPN120_03350.